DP (cumbof/muODE): 8-amino-7-oxononanoate biosynthesis I
Organism: an organism or community that the file does not name
76 reactions and 10 genes.

- H+ + L-Alanine + Pimeloyl-CoA → CO2 + CoA + 8-Amino-7-oxononanoate in the cytosol. 6-Carboxyhexanoyl-CoA:L-alanine C-carboxyhexanoyltransferase (decarboxylating) (EC 2.3.1.47), encoded by DS996359_1_414.
- H+ + NADH + (2E)-Dodecenoyl-[acp] → NAD + Dodecanoyl-ACP in the cytosol. Dodecanoyl-[acyl-carrier protein]:malonyl-CoA C-acyltransferase(decarboxylating, oxoacyl- and enoyl-reducing) (EC 2.3.1.85, 2.3.1.86), encoded by DS996351_1_210 or DS996353_1_35 or DS996354_1_40 or DS996359_1_150 or DS996359_1_69.
- H+ + Dodecanoyl-ACP + Malonyl-acyl-carrierprotein- → CO2 + 3-oxotetradecanoyl-acp + ACP in the cytosol. dodecanoyl-[acyl-carrier-protein]:malonyl-[acyl-carrier-protein] C-acyltransferase (decarboxylating) (EC 2.3.1.85, 2.3.1.86), encoded by DS996351_1_159 or DS996351_1_162 or DS996354_1_40 or DS996359_1_150 or DS996359_1_69.
- NADP + HMA ⇌ H+ + NADPH + 3-oxotetradecanoyl-acp in the cytosol. (3R)-3-Hydroxytetradecanoyl-[acyl-carrier-protein]:NADP+ oxidoreductase (EC 2.3.1.85, 2.3.1.86), encoded by DS996351_1_161 or DS996351_1_210 or DS996354_1_40 or DS996359_1_150 or DS996359_1_69.
- (R)-3-Hydroxybutanoyl-[acyl-carrier protein] → H2O + But-2-enoyl-[acyl-carrier protein] in the cytosol. (3R)-3-Hydroxybutanoyl-[acyl-carrier-protein] hydro-lyase (EC 4.2.1.59), encoded by DS996359_1_729.
- H+ + NADH + But-2-enoyl-[acyl-carrier protein] → NAD + Butyryl-ACP in the cytosol. Butyryl-[acyl-carrier protein]:malonyl-CoA C-acyltransferase(decarboxylating, oxoacyl- and enoyl-reducing) (EC 2.3.1.85, 2.3.1.86), encoded by DS996351_1_210 or DS996353_1_35 or DS996354_1_40 or DS996359_1_150 or DS996359_1_69.
- H+ + Butyryl-ACP + Malonyl-acyl-carrierprotein- → CO2 + 3-Oxohexanoyl-[acp] + ACP in the cytosol. butyryl-[acyl-carrier protein]:malonyl-[acyl-carrier-protein] C-acyltransferase (decarboxylating) (EC 2.3.1.85, 2.3.1.86), encoded by DS996351_1_159 or DS996351_1_162 or DS996354_1_40 or DS996359_1_150 or DS996359_1_69.
- NADP + D-3-Hydroxyhexanoyl-[acp] ⇌ H+ + NADPH + 3-Oxohexanoyl-[acp] in the cytosol. (3R)-3-Hydroxyhexanoyl-[acyl-carrier-protein]:NADP+ oxidoreductase (EC 2.3.1.85, 2.3.1.86), encoded by DS996351_1_161 or DS996351_1_210 or DS996354_1_40 or DS996359_1_150 or DS996359_1_69.
- (R)-3-Hydroxyacyl-[acyl-carrier protein] ⇌ H2O + But-2-enoyl-[acyl-carrier protein] in the cytosol. 3-hydroxyacyl-[acyl-carrier-protein] dehydratase (n-C4:0) (EC 4.2.1.59), encoded by DS996359_1_729.
- D-3-Hydroxyhexanoyl-[acp] ⇌ H2O + (2E)-Hexenoyl-[acp] in the cytosol. (3R)-3-Hydroxybutanoyl-[acyl-carrier-protein] hydro-lyase (EC 2.3.1.85, 2.3.1.86), encoded by DS996351_1_210 or DS996354_1_40 or DS996359_1_150 or DS996359_1_69 or DS996359_1_729.
- H+ + NADH + (2E)-Hexenoyl-[acp] → NAD + Hexanoyl-ACP in the cytosol. Hexanoyl-[acyl-carrier protein]:malonyl-CoA C-acyltransferase(decarboxylating, oxoacyl- and enoyl-reducing) (EC 2.3.1.85, 2.3.1.86), encoded by DS996351_1_210 or DS996353_1_35 or DS996354_1_40 or DS996359_1_150 or DS996359_1_69.
- H+ + Hexanoyl-ACP + Malonyl-acyl-carrierprotein- → CO2 + 3-oxooctanoyl-acp + ACP in the cytosol. hexanoyl-[acyl-carrier protein]:malonyl-[acyl-carrier-protein] C-acyltransferase (decarboxylating) (EC 2.3.1.85, 2.3.1.86), encoded by DS996351_1_159 or DS996351_1_162 or DS996354_1_40 or DS996359_1_150 or DS996359_1_69.
- NADP + (R)-3-Hydroxyoctanoyl-[acyl-carrier protein] ⇌ H+ + NADPH + 3-oxooctanoyl-acp in the cytosol. (3R)-3-Hydroxyoctanoyl-[acyl-carrier-protein]:NADP+ oxidoreductase (EC 2.3.1.85, 2.3.1.86), encoded by DS996351_1_161 or DS996351_1_210 or DS996354_1_40 or DS996359_1_150 or DS996359_1_69.
- R-3-hydroxypalmitoyl-acyl-carrierprotein- ⇌ H2O + (2E)-Hexadecenoyl-[acp] in the cytosol. (3R)-3-Hydroxypalmitoyl-[acyl-carrier-protein] hydro-lyase (EC 2.3.1.85, 2.3.1.86), encoded by DS996351_1_210 or DS996354_1_40 or DS996359_1_150 or DS996359_1_69 or DS996359_1_729.
- H+ + NADH + (2E)-Hexadecenoyl-[acp] → NAD + hexadecanoyl-acp in the cytosol. Hexadecanoyl-[acyl-carrier protein]:malonyl-CoA C-acyltransferase(decarboxylating, oxoacyl- and enoyl-reducing) (EC 2.3.1.85, 2.3.1.86), encoded by DS996351_1_210 or DS996353_1_35 or DS996354_1_40 or DS996359_1_150 or DS996359_1_69.
- H+ + NADH + (2E)-Hexadecenoyl-[acp] → NAD + Palmitoyl-ACP in the cytosol. trans hexadecenoyl-[acp] reductase (EC 1.3.1.9), encoded by DS996353_1_35.
- H+ + Malonyl-acyl-carrierprotein- + Palmitoyl-ACP → CO2 + ACP + 3-Oxooctadecanoyl-[acyl-carrier protein] in the cytosol. 3-oxoacyl-[acyl-carrier-protein] synthase (n-C18:0) (EC 2.3.1.179, 2.3.1.41), encoded by DS996351_1_159.
- H+ + NADPH + 3-Oxooctadecanoyl-[acyl-carrier protein] ⇌ NADP + R-3-Hydroxyoctadecanoyl-acyl-carrierprotein- in the cytosol. 3-oxoacyl-[acyl-carrier-protein] reductase (n-C18:0) (EC 1.1.1.100), encoded by DS996351_1_161.
- R-3-Hydroxyoctadecanoyl-acyl-carrierprotein- → H2O + trans-octadec-2-enoyl-[acyl-carrier protein] in the cytosol. 3-hydroxyacyl-[acyl-carrier-protein] dehydratase (n-C18:0) (EC 4.2.1.59), encoded by DS996359_1_729.
- (R)-3-Hydroxyoctanoyl-[acyl-carrier protein] → H2O + (2E)-Octenoyl-[acp] in the cytosol. (3R)-3-Hydroxybutanoyl-[acyl-carrier-protein] hydro-lyase (EC 2.3.1.85, 2.3.1.86), encoded by DS996351_1_210 or DS996354_1_40 or DS996359_1_150 or DS996359_1_69 or DS996359_1_729.
- H+ + NADH + (2E)-Octenoyl-[acp] → NAD + Octanoyl-ACP in the cytosol. Octanoyl-[acyl-carrier protein]:malonyl-CoA C-acyltransferase(decarboxylating, oxoacyl- and enoyl-reducing) (EC 2.3.1.85, 2.3.1.86), encoded by DS996351_1_210 or DS996353_1_35 or DS996354_1_40 or DS996359_1_150 or DS996359_1_69.
- H+ + Octanoyl-ACP + Malonyl-acyl-carrierprotein- → CO2 + 3-oxodecanoyl-acp + ACP in the cytosol. Octanoyl-[acyl-carrier protein]:malonyl-[acyl-carrier-protein] C-acyltransferase (decarboxylating) (EC 2.3.1.85, 2.3.1.86), encoded by DS996351_1_159 or DS996351_1_162 or DS996354_1_40 or DS996359_1_150 or DS996359_1_69.
- H+ + NADPH + 3-oxodecanoyl-acp → NADP + (R)-3-Hydroxydecanoyl-[acyl-carrier protein] in the cytosol. (3R)-3-Hydroxydecanoyl-[acyl-carrier-protein]:NADP+ oxidoreductase (EC 2.3.1.85, 2.3.1.86), encoded by DS996351_1_161 or DS996351_1_210 or DS996354_1_40 or DS996359_1_150 or DS996359_1_69.
- (R)-3-Hydroxydecanoyl-[acyl-carrier protein] ⇌ H2O + (2E)-Decenoyl-[acp] in the cytosol. (3R)-3-Hydroxybutanoyl-[acyl-carrier-protein] hydro-lyase (EC 2.3.1.85, 2.3.1.86), encoded by DS996351_1_210 or DS996354_1_40 or DS996359_1_150 or DS996359_1_69 or DS996359_1_729.
- H+ + NADH + (2E)-Decenoyl-[acp] → NAD + Decanoyl-ACP in the cytosol. Decanoyl-[acyl-carrier protein]:malonyl-CoA C-acyltransferase(decarboxylating, oxoacyl- and enoyl-reducing) (EC 2.3.1.85, 2.3.1.86), encoded by DS996351_1_210 or DS996353_1_35 or DS996354_1_40 or DS996359_1_150 or DS996359_1_69.
- H+ + Decanoyl-ACP + Malonyl-acyl-carrierprotein- → CO2 + 3-oxododecanoyl-acp + ACP in the cytosol. Decanoyl-[acyl-carrier protein]:malonyl-[acyl-carrier-protein] C-acyltransferase (decarboxylating) (EC 2.3.1.85, 2.3.1.86), encoded by DS996351_1_159 or DS996351_1_162 or DS996354_1_40 or DS996359_1_150 or DS996359_1_69.
- NADP + D-3-Hydroxydodecanoyl-[acp] ⇌ H+ + NADPH + 3-oxododecanoyl-acp in the cytosol. (3R)-3-Hydroxydodecanoyl-[acyl-carrier-protein]:NADP+ oxidoreductase (EC 2.3.1.85, 2.3.1.86), encoded by DS996351_1_161 or DS996351_1_210 or DS996354_1_40 or DS996359_1_150 or DS996359_1_69.
- HMA ⇌ H2O + (2E)-Tetradecenoyl-[acp] in the cytosol. (3R)-3-Hydroxypalmitoyl-[acyl-carrier-protein] hydro-lyase (EC 2.3.1.85, 2.3.1.86), encoded by DS996351_1_210 or DS996354_1_40 or DS996359_1_150 or DS996359_1_69 or DS996359_1_729.
- H+ + NADH + (2E)-Tetradecenoyl-[acp] → NAD + Myristoyl-ACP in the cytosol. Tetradecanoyl-[acyl-carrier protein]:malonyl-CoA C-acyltransferase(decarboxylating, oxoacyl- and enoyl-reducing) (EC 2.3.1.85, 2.3.1.86), encoded by DS996351_1_210 or DS996353_1_35 or DS996354_1_40 or DS996359_1_150 or DS996359_1_69.
- H+ + Myristoyl-ACP + Malonyl-acyl-carrierprotein- → CO2 + 3-oxohexadecanoyl-acp + ACP in the cytosol. Tetradecanoyl-[acyl-carrier protein]:malonyl-[acyl-carrier-protein] C-acyltransferase (decarboxylating) (EC 2.3.1.85, 2.3.1.86), encoded by DS996351_1_159 or DS996351_1_162 or DS996354_1_40 or DS996359_1_150 or DS996359_1_69.
- NADP + R-3-hydroxypalmitoyl-acyl-carrierprotein- ⇌ H+ + NADPH + 3-oxohexadecanoyl-acp in the cytosol. (3R)-3-Hydroxypalmitoyl-[acyl-carrier-protein]:NADP+ oxidoreductase (EC 2.3.1.85, 2.3.1.86), encoded by DS996351_1_161 or DS996351_1_210 or DS996354_1_40 or DS996359_1_150 or DS996359_1_69.
- NADP + (R)-3-Hydroxybutanoyl-[acyl-carrier protein] ⇌ H+ + NADPH + Acetoacetyl-ACP in the cytosol. (3R)-3-Hydroxybutanoyl-[acyl-carrier protein]:NADP+ oxidoreductase (EC 2.3.1.85, 2.3.1.86), encoded by DS996351_1_161 or DS996351_1_210 or DS996354_1_40 or DS996359_1_150 or DS996359_1_69.
- H+ + Malonyl-acyl-carrierprotein- + Acetyl-ACP → CO2 + Acetoacetyl-ACP + ACP in the cytosol. Acyl-[acyl-carrier-protein]:malonyl-[acyl-carrier-protein] C-acyltransferase (decarboxylating) (EC 2.3.1.85, 2.3.1.86), encoded by DS996351_1_159 or DS996351_1_162 or DS996354_1_40 or DS996359_1_150 or DS996359_1_69.
- H+ + NADPH + 4-methyl-3-oxo-hexanoyl-ACP ⇌ NADP + 4-methyl-3-hydroxy-hexanoyl-ACP in the cytosol. 4-methyl-3-oxo-hexanoyl-ACP:NADP+ oxidoreductase (EC 1.1.1.100), encoded by DS996351_1_161.
- H+ + NADPH + 6-methyl-3-oxo-octanoyl-ACP ⇌ NADP + 6-methyl-3-hydroxy-octanoyl-ACP in the cytosol. 6-methyl-3-oxo-octanoyl-ACP:NADP+ oxidoreductase (EC 1.1.1.100), encoded by DS996351_1_161.
- H+ + NADPH + 8-methyl-3-oxo-decanoyl-ACP ⇌ NADP + 8-methyl-3-hydroxy-decanoyl-ACP in the cytosol. 8-methyl-3-oxo-decanoyl-ACP:NADP+ oxidoreductase (EC 1.1.1.100), encoded by DS996351_1_161.
- H+ + NADPH + 10-methyl-3-oxo-dodecanoyl-ACP ⇌ NADP + 10-methyl-3-hydroxy-dodecanoyl-ACP in the cytosol. 10-methyl-3-oxo-dodecanoyl-ACP:NADP+ oxidoreductase (EC 1.1.1.100), encoded by DS996351_1_161.
- H+ + NADPH + 12-methyl-3-oxo-tetra-decanoyl-ACP ⇌ NADP + 12-methyl-3-hydroxy-tetra-decanoyl-ACP in the cytosol. 12-methyl-3-oxo-tetra-decanoyl-ACP:NADP+ oxidoreductase (EC 1.1.1.100), encoded by DS996351_1_161.
- H+ + NADPH + 14-methyl-3-oxo-hexa-decanoyl-ACP ⇌ NADP + 14-methyl-3-hydroxy-hexa-decanoyl-ACP in the cytosol. 14-methyl-3-oxo-hexa-decanoyl-ACP:NADP+ oxidoreductase (EC 1.1.1.100), encoded by DS996351_1_161.
- H+ + NADPH + 5-methyl-3-oxo-hexanoyl-ACP ⇌ NADP + 5-methyl-3-hydroxy-hexanoyl-ACP in the cytosol. 5-methyl-3-oxo-hexanoyl-ACP:NADP+ oxidoreductase (EC 1.1.1.100), encoded by DS996351_1_161.
- H+ + NADPH + 7-methyl-3-oxo-octanoyl-ACP ⇌ NADP + 7-methyl-3-hydroxy-octanoyl-ACP in the cytosol. 7-methyl-3-oxo-octanoyl-ACP:NADP+ oxidoreductase (EC 1.1.1.100), encoded by DS996351_1_161.
- H+ + NADPH + 9-methyl-3-oxo-decanoyl-ACP ⇌ NADP + 9-methyl-3-hydroxy-decanoyl-ACP in the cytosol. 9-methyl-3-oxo-decanoyl-ACP:NADP+ oxidoreductase (EC 1.1.1.100), encoded by DS996351_1_161.
- H+ + NADPH + 11-methyl-3-oxo-dodecanoyl-ACP ⇌ NADP + 11-methyl-3-hydroxy-dodecanoyl-ACP in the cytosol. 11-methyl-3-oxo-dodecanoyl-ACP:NADP+ oxidoreductase (EC 1.1.1.100), encoded by DS996351_1_161.
- H+ + NADPH + 13-methyl-3-oxo-tetra-decanoyl-ACP ⇌ NADP + 13-methyl-3-hydroxy-tetra-decanoyl-ACP in the cytosol. 13-methyl-3-oxo-tetra-decanoyl-ACP:NADP+ oxidoreductase (EC 1.1.1.100), encoded by DS996351_1_161.
- H+ + NADPH + 15-methyl-3-oxo-hexa-decanoyl-ACP ⇌ NADP + 15-methyl-3-hydroxy-hexa-decanoyl-ACP in the cytosol. 15-methyl-3-oxo-hexa-decanoyl-ACP:NADP+ oxidoreductase (EC 1.1.1.100), encoded by DS996351_1_161.
- H+ + NADPH + 4-methyl-3-oxo-pentanoyl-ACP ⇌ NADP + 4-methyl-3-hydroxy-pentanoyl-ACP in the cytosol. 4-methyl-3-oxo-pentanoyl-ACP:NADP+ oxidoreductase (EC 1.1.1.100), encoded by DS996351_1_161.
- H+ + NADPH + 6-methyl-3-oxo-heptanoyl-ACP ⇌ NADP + 6-methyl-3-hydroxy-heptanoyl-ACP in the cytosol. 6-methyl-3-oxo-heptanoyl-ACP:NADP+ oxidoreductase (EC 1.1.1.100), encoded by DS996351_1_161.
- H+ + NADPH + 8-methyl-3-oxo-nonanoyl-ACP ⇌ NADP + 8-methyl-3-hydroxy-nonanoyl-ACP in the cytosol. 8-methyl-3-oxo-nonanoyl-ACP:NADP+ oxidoreductase (EC 1.1.1.100), encoded by DS996351_1_161.
- H+ + NADPH + 10-methyl-3-oxo-undecanoyl-ACP ⇌ NADP + 10-methyl-3-hydroxy-undecanoyl-ACP in the cytosol. 10-methyl-3-oxo-undecanoyl-ACP:NADP+ oxidoreductase (EC 1.1.1.100), encoded by DS996351_1_161.
- H+ + NADPH + 12-methyl-3-oxo-tridecanoyl-ACP ⇌ NADP + 12-methyl-3-hydroxy-tridecanoyl-ACP in the cytosol. 12-methyl-3-oxo-tridecanoyl-ACP:NADP+ oxidoreductase (EC 1.1.1.100), encoded by DS996351_1_161.
- H+ + NADPH + 14-methyl-3-oxo-pentadecanoyl-ACP ⇌ NADP + 14-methyl-3-hydroxy-pentadecanoyl-ACP in the cytosol. 14-methyl-3-oxo-pentadecanoyl-ACP:NADP+ oxidoreductase (EC 1.1.1.100), encoded by DS996351_1_161.
- H+ + NADPH + 3-Oxooctodecanoyl-ACP ⇌ NADP + 3-Hydroxyoctodecanoyl-ACP in the cytosol. 3-Hydroxyoctodecanoyl-ACP:NADP+ oxidoreductase (EC 1.1.1.100), encoded by DS996351_1_161.
- H+ + NADH + trans-2,3-Dehydroacyl-[acyl-carrier protein] → NAD + Acyl-[acyl-carrier protein] in the cytosol. acyl-[acyl-carrier-protein]:NAD+ oxidoreductase (EC 1.3.1.9), encoded by DS996353_1_35.
- R-3-hydroxypalmitoyl-acyl-carrierprotein- ⇌ H2O + 2-Hexadecenoyl-[acyl-carrier protein] in the cytosol. (3R)-3-Hydroxypalmitoyl-[acyl-carrier protein] hydro-lyase (EC 4.2.1.59), encoded by DS996359_1_729.
- H+ + NADH + (2E)-Octadecenoyl-[acp] → NAD + Stearoyl-[acyl-carrier protein] in the cytosol. rxn07579 (EC 1.3.1.9), encoded by DS996353_1_35.
- H+ + Malonyl-acyl-carrierprotein- + cis-dec-3-enoyl-[acyl-carrier protein] → CO2 + ACP + 3-oxo-cis-dodec-5-enoyl-[acyl-carrier protein] in the cytosol. 3-oxoacyl-[acyl-carrier-protein] synthase (n-C12:1) (EC 2.3.1.179, 2.3.1.41), encoded by DS996351_1_159.
- H+ + NADPH + 3-oxo-cis-dodec-5-enoyl-[acyl-carrier protein] ⇌ NADP + (R)-3-hydroxy-cis-dodec-5-enoyl-[acyl-carrier protein] in the cytosol. 3-oxoacyl-[acyl-carrier-protein] reductase (n-C12:1) (EC 1.1.1.100), encoded by DS996351_1_161.
- (R)-3-hydroxy-cis-dodec-5-enoyl-[acyl-carrier protein] → H2O + trans-3-cis-5-dodecenoyl-[acyl-carrier protein] in the cytosol. 3-hydroxyacyl-[acyl-carrier-protein] dehydratase (n-C12:1) (EC 4.2.1.59), encoded by DS996359_1_729.
- H+ + NADH + trans-3-cis-5-dodecenoyl-[acyl-carrier protein] ⇌ NAD + cis-dodec-5-enoyl-[acyl-carrier protein] in the cytosol. enoyl-[acyl-carrier-protein] reductase (NADH) (n-C12:1) (EC 1.3.1.9), encoded by DS996353_1_35.
- H+ + Malonyl-acyl-carrierprotein- + cis-dodec-5-enoyl-[acyl-carrier protein] → CO2 + ACP + 3-oxo-cis-myristol-7-eoyl-[acyl-carrier protein] in the cytosol. 3-oxoacyl-[acyl-carrier-protein] synthase (n-C14:1) (EC 2.3.1.179, 2.3.1.41), encoded by DS996351_1_159.
- H+ + NADPH + 3-oxo-cis-myristol-7-eoyl-[acyl-carrier protein] ⇌ NADP + (R)-3-hydroxy-cis-myristol-7-eoyl-[acyl-carrier protein] in the cytosol. 3-oxoacyl-[acyl-carrier-protein] reductase (n-C14:1) (EC 1.1.1.100), encoded by DS996351_1_161.
- (R)-3-hydroxy-cis-myristol-7-eoyl-[acyl-carrier protein] → H2O + trans-3-cis-7-myristoleoyl-[acyl-carrier protein] in the cytosol. 3-hydroxyacyl-[acyl-carrier-protein] dehydratase (n-C14:1) (EC 4.2.1.59), encoded by DS996359_1_729.
- H+ + NADH + trans-3-cis-7-myristoleoyl-[acyl-carrier protein] ⇌ NAD + Tetradecenoyl-ACP in the cytosol. enoyl-[acyl-carrier-protein] reductase (NADH) (n-C14:1) (EC 1.3.1.9), encoded by DS996353_1_35.
- H+ + Malonyl-acyl-carrierprotein- + Tetradecenoyl-ACP → CO2 + ACP + 3-oxo-cis-palm-9-eoyl-[acyl-carrier protein] in the cytosol. 3-oxoacyl-[acyl-carrier-protein] synthase (n-C16:1) (EC 2.3.1.179, 2.3.1.41), encoded by DS996351_1_159.
- H+ + NADPH + 3-oxo-cis-palm-9-eoyl-[acyl-carrier protein] ⇌ NADP + (R)-3-hydroxy-cis-palm-9-eoyl-[acyl-carrier protein] in the cytosol. 3-oxoacyl-[acyl-carrier-protein] reductase (n-C16:1) (EC 1.1.1.100), encoded by DS996351_1_161.
- (R)-3-hydroxy-cis-palm-9-eoyl-[acyl-carrier protein] → H2O + trans-3-cis-9-palmitoleoyl-[acyl-carrier protein] in the cytosol. 3-hydroxyacyl-[acyl-carrier-protein] dehydratase (n-C16:1) (EC 4.2.1.59), encoded by DS996359_1_729.
- H+ + NADH + trans-3-cis-9-palmitoleoyl-[acyl-carrier protein] ⇌ NAD + Hexadecenoyl-ACP in the cytosol. enoyl-[acyl-carrier-protein] reductase (NADH) (n-C16:1) (EC 1.3.1.9), encoded by DS996353_1_35.
- H+ + Malonyl-acyl-carrierprotein- + Hexadecenoyl-ACP → CO2 + ACP + 3-oxo-cis-vacc-11-enoyl-[acyl-carrier protein] in the cytosol. 3-oxoacyl-[acyl-carrier-protein] synthase (n-C18:1) (EC 2.3.1.179, 2.3.1.41), encoded by DS996351_1_159.
- H+ + NADPH + 3-oxo-cis-vacc-11-enoyl-[acyl-carrier protein] ⇌ NADP + (R)-3-hydroxy-cis-vacc-11-enoyl-[acyl-carrier protein] in the cytosol. 3-oxoacyl-[acyl-carrier-protein] reductase (n-C18:1) (EC 1.1.1.100), encoded by DS996351_1_161.
- (R)-3-hydroxy-cis-vacc-11-enoyl-[acyl-carrier protein] → H2O + trans-3-cis-11-vacceoyl-[acyl-carrier protein] in the cytosol. 3-hydroxyacyl-[acyl-carrier-protein] dehydratase (n-C18:1) (EC 4.2.1.59), encoded by DS996359_1_729.
- H+ + NADH + trans-3-cis-11-vacceoyl-[acyl-carrier protein] ⇌ NAD + Octadecenoyl-ACP in the cytosol. enoyl-[acyl-carrier-protein] reductase (NADH) (n-C18:1) (EC 1.3.1.9), encoded by DS996353_1_35.
- 12 H+ + 8 NADPH + 4 Malonyl-acyl-carrierprotein- + Iso-C6:0 ACP → 4 H2O + 4 CO2 + 8 NADP + 4 ACP + Iso-C14:0 ACP in the cytosol. b-ketoacyl synthetase (Iso-C14:0) (EC 2.3.1.179, 2.3.1.41), encoded by DS996351_1_159.
- 12 H+ + 8 NADPH + 4 Malonyl-acyl-carrierprotein- + Iso-C7:0 ACP → 4 H2O + 4 CO2 + 8 NADP + 4 ACP + iso-C15:0 ACP in the cytosol. b-ketoacyl synthetase (Iso-C15:0) (EC 2.3.1.179, 2.3.1.41), encoded by DS996351_1_159.
- 15 H+ + 10 NADPH + 5 Malonyl-acyl-carrierprotein- + Fatty Acid (n-C5:0 ACP) → 5 H2O + 5 CO2 + 10 NADP + 5 ACP + pentadecanoyl-ACP (n-C15:0ACP) in the cytosol. b-ketoacyl synthetase (C15:0) (EC 2.3.1.179, 2.3.1.41), encoded by DS996351_1_159.
- 15 H+ + 10 NADPH + 5 Malonyl-acyl-carrierprotein- + Iso-C6:0 ACP → 5 H2O + 5 CO2 + 10 NADP + 5 ACP + Iso-C16:0 ACP in the cytosol. b-ketoacyl synthetase (Iso-C16:0) (EC 2.3.1.179, 2.3.1.41), encoded by DS996351_1_159.
- 18 H+ + 12 NADPH + 6 Malonyl-acyl-carrierprotein- + Fatty Acid (n-C5:0 ACP) → 6 H2O + 6 CO2 + 12 NADP + 6 ACP + heptadecanoyl-ACP (n-C17:0ACP) in the cytosol. b-ketoacyl synthetase (C17:0) (EC 2.3.1.179, 2.3.1.41), encoded by DS996351_1_159.